Selenocompound metabolism - Bacillus velezensis AS43.3
KEGG pathway bamp00450
Organism: Bacillus velezensis AS43.3 (Prokaryotes > Bacteria > Bacilli > Bacillus)
Projected from a reference pathway through KEGG orthologs, so not all of it need apply to this organism.
Class: Metabolism > Metabolism of other amino acids

## Reactions
L-Selenocysteine => L-Alanine + Hydrogen selenide. L-Selenocysteine + Reduced acceptor <=> Hydrogen selenide + L-Alanine + Acceptor (R03599, EC 4.4.1.16). Catalysed by cysteine desulfurase / selenocysteine lyase: B938_15250.
L-Selenocysteine => L-Selenocystathionine. O-Phosphorylhomoserine + L-Selenocysteine <=> L-Selenocystathionine + Orthophosphate (R04944, EC 2.5.1.48). Catalysed by cystathionine gamma-synthase: B938_05805.
L-Selenocystathionine => Selenohomocysteine. L-Selenocystathionine + H2O <=> Selenohomocysteine + Ammonia + Pyruvate (R04941, EC 4.4.1.13). Catalysed by cysteine-S-conjugate beta-lyase: B938_05810; cysteine-S-conjugate beta-lyase: B938_14590.
Selenohomocysteine => L-Selenomethionine. Selenohomocysteine + 5-Methyltetrahydropteroyltri-L-glutamate <=> L-Selenomethionine + Tetrahydropteroyltri-L-glutamate (R09365, EC 2.1.1.13, 2.1.1.14). Catalysed by 5-methyltetrahydropteroyltriglutamate--homocysteine methyltransferase: B938_06770; methionine synthase / methylenetetrahydrofolate reductase (NADH): B938_05335.
L-Selenomethionine => Selenomethionyl-tRNA(Met). ATP + L-Selenomethionine + tRNA(Met) <=> AMP + Diphosphate + Selenomethionyl-tRNA(Met) (R04773, EC 6.1.1.10). Catalysed by methionyl-tRNA synthetase: B938_00200.
L-Selenocysteine => L-Selenocystathionine. O-Succinyl-L-homoserine + L-Selenocysteine <=> L-Selenocystathionine + Succinate (R04946, EC 2.5.1.48). Catalysed by cystathionine gamma-synthase: B938_05805.
Selenite => Hydrogen selenide. Hydrogen selenide + 3 NADP+ + 3 H2O <=> Selenite + 3 NADPH + 5 H+ (R03596, EC 1.8.1.9). Catalysed by thioredoxin reductase (NADPH): B938_16445.
Methylselenic acid => Methaneselenol. 2 NADPH + 2 H+ + Methylselenic acid <=> 2 NADP+ + 2 H2O + Methaneselenol (R09372, EC 1.8.1.9). Catalysed by thioredoxin reductase (NADPH): B938_16445.
